One subsystem of 1637511.0 (lanl/friendlyNets), a genome-scale metabolic model of Bacteroides sp. N54.MGS-20: 17 reactions and 20 genes.
The model file names no subsystems; reactions are grouped by the subsystem or pathway that their identifiers have in BiGG, VMH, KEGG or MetaCyc, so a group may be only a fragment of its pathway.

1. CDPglucose 4,6-hydro-lyase, EC 4.2.1.45
   CDP-glucose => CDP-4-dehydro-6-deoxy-D-glucose + H2O  (cytosol)
   Genes: WP_122143147.1

2. N-Acetylneuraminate pyruvate-lyase (N-acetyl-D-mannosamine-forming), EC 2.7.1.59, 4.1.3.3, 4.2.1.66
   Neu5Ac <=> N-Acetyl-D-mannosamine + Pyruvate  (cytosol)
   Genes: WP_122142730.1 or WP_122142360.1

3. N-acetyl-D-glucosamine 2-epimerase, EC 2.7.1.59, 5.1.3.8
   N-Acetyl-D-glucosamine <=> N-Acetyl-D-mannosamine  (cytosol)
   Genes: WP_005776495.1

4. CTP:N-acetylneuraminate cytidylyltransferase, EC 2.7.7.43
   CTP + Neu5Ac => CMP-N-acetylneuraminate + PPi + H+  (cytosol)
   Genes: WP_122142968.1

5. N-acetylmuramate 6-phosphate hydro-lyase (N-acetyl-D-glucosamine 6-phosphate forming), EC 4.2.1.126
   MurNAc 6-phosphate + H2O <=> D-Lactate + H+ + N-Acetyl-D-glucosamine 6-phosphate  (cytosol)
   Genes: WP_005811927.1

6. N-Acetyl-D-glucosamine-6-phosphate amidohydrolase, EC 3.5.1.25
   N-Acetyl-D-glucosamine 6-phosphate + H2O <=> D-Glucosamine phosphate + Acetate  (cytosol)
   Genes: WP_122143553.1 or WP_005780176.1

7. D-glucosamine-6-phosphate aminohydrolase (ketol isomerizing), EC 3.5.99.6
   H2O + D-Glucosamine phosphate => NH3 + D-fructose-6-phosphate  (cytosol)
   Genes: WP_005775719.1 or WP_005780179.1

8. D-Glucosamine 1-phosphate 1,6-phosphomutase, EC 5.4.2.10
   D-Glucosamine1-phosphate <=> D-Glucosamine phosphate  (cytosol)
   Genes: WP_005808542.1

9. N-Acetyl-D-glucosamine 1-phosphate 1,6-phosphomutase, EC 5.4.2.3
   N-Acetyl-D-glucosamine 6-phosphate => N-Acetyl-D-glucosamine1-phosphate  (cytosol)

10. UTP:N-acetyl-alpha-D-glucosamine-1-phosphate uridylyltransferase, EC 2.7.7.23
   UTP + N-Acetyl-D-glucosamine1-phosphate => PPi + UDP-N-acetylglucosamine  (cytosol)

11. UDP-N-acetyl-D-glucosamine 2-epimerase, EC 3.2.1.183, 5.1.3.14
   H2O + UDP-N-acetylglucosamine => UDP + N-Acetyl-D-mannosamine  (cytosol)
   Genes: WP_122142336.1 or WP_181996292.1

12. UDP-N-acetyl-D-glucosamine 2-epimerase, EC 5.1.3.14
   UDP-N-acetylglucosamine <=> UDP-N-acetyl-D-mannosamine  (cytosol)
   Genes: WP_122142336.1 or WP_181996292.1

13. UDP-N-acetyl-D-mannosamine:NAD+ 1-oxidoreductase, EC 1.1.1.-, 1.1.1.336
   H2O + 2 NAD + UDP-N-acetyl-D-mannosamine <=> UDP-N-acetyl-D-mannosaminouronate + 2 NADH + 3 H+  (cytosol)
   Genes: WP_122142337.1

14. Phosphoenolpyruvate:UDP-N-acetyl-D-glucosamine 1-carboxyvinyl-transferase, EC 2.5.1.7
   UDP-N-acetylglucosamine + Phosphoenolpyruvate => Phosphate + UDP-N-acetylglucosamine enolpyruvate  (cytosol)
   Genes: WP_005808243.1

15. UDP-N-acetylmuramate:NADP+ oxidoreductase, EC 1.1.1.158, 1.3.1.98
   NADP + UDP-MurNAc <=> UDP-N-acetylglucosamine enolpyruvate + NADPH + H+  (cytosol)
   Genes: WP_032530492.1

16. UDP-N-acetyl-D-glucosamine:NAD+ 6-oxidoreductase, EC 1.1.1.136
   H2O + 2 NAD + UDP-N-acetylglucosamine <=> UDP-N-acetyl-D-glucosaminouronate + 2 NADH + 3 H+  (cytosol)
   Genes: WP_032543284.1 or WP_122143700.1 or WP_181996434.1

17. chitobiose N-acetylglucosaminohydrolase, EC 3.2.1.52
   Chitobiose + H2O => 2 N-Acetyl-D-glucosamine  (cytosol)
   Genes: WP_122143370.1

Subsystem: Amino sugar and nucleotide sugar metabolism